Amino sugar and nucleotide sugar metabolism in Limosilactobacillus reuteri
Subsystem of Lactobacillus reuteri strain 114h (Tjmoutinho/Lactobacillus), a genome-scale metabolic model of Limosilactobacillus reuteri. It holds 12 reactions and 14 genes.
The model file names no subsystems; reactions are grouped by the subsystem or pathway that their identifiers have in BiGG, VMH, KEGG or MetaCyc, so a group may be only a fragment of its pathway.

- CDPparatose <=> CDPtyvelose in the cytosol. CDP-3,6-dideoxy-D-glucose 2-epimerase (EC 5.1.3.10), encoded by 1598_._325_._peg_._1272 or 1598_._325_._peg_._729.
- N-Acetyl-D-glucosamine 6-phosphate <=> N-Acetyl-D-glucosamine1-phosphate in the cytosol. N-Acetyl-D-glucosamine 1-phosphate 1,6-phosphomutase (EC 5.4.2.3), encoded by 1598_._325_._peg_._1286 or 1598_._325_._peg_._1602 or 1598_._325_._peg_._602.
- UTP + N-Acetyl-D-glucosamine1-phosphate <=> PPi + UDP-N-acetylglucosamine in the cytosol. UTP:N-acetyl-alpha-D-glucosamine-1-phosphate uridylyltransferase (EC 2.7.7.23), encoded by 1598_._325_._peg_._423 and 1598_._325_._peg_._423.
- H2O + UDP-N-acetylglucosamine => UDP + N-Acetyl-D-mannosamine in the cytosol. UDP-N-acetyl-D-glucosamine 2-epimerase (EC 3.2.1.183, 5.1.3.14), encoded by 1598_._325_._peg_._1272 or 1598_._325_._peg_._729.
- UDP-N-acetylglucosamine <=> UDP-N-acetyl-D-galactosamine in the cytosol. UDP-N-acetyl-D-glucosamine 4-epimerase (EC 5.1.3.2, 5.1.3.7), encoded by 1598_._325_._peg_._901.
- UDP-N-acetylglucosamine <=> UDP-N-acetyl-D-mannosamine in the cytosol. UDP-N-acetyl-D-glucosamine 2-epimerase (EC 5.1.3.14), encoded by 1598_._325_._peg_._1272 or 1598_._325_._peg_._729.
- UDP-N-acetylglucosamine + Phosphoenolpyruvate <=> Phosphate + UDP-N-acetylglucosamine enolpyruvate in the cytosol. Phosphoenolpyruvate:UDP-N-acetyl-D-glucosamine 1-carboxyvinyl-transferase (EC 2.5.1.7), encoded by 1598_._325_._peg_._414 or 1598_._325_._peg_._808.
- NADP + UDP-MurNAc <=> NADPH + H+ + UDP-N-acetylglucosamine enolpyruvate in the cytosol. UDP-N-acetylmuramate:NADP+ oxidoreductase (EC 1.1.1.158, 1.3.1.98), encoded by 1598_._325_._peg_._219.
- Acetyl-CoA + D-Glucosamine1-phosphate => CoA + H+ + N-Acetyl-D-glucosamine1-phosphate in the cytosol. Acetyl-CoA:D-glucosamine-1-phosphate N-acetyltransferase (EC 2.3.1.157), encoded by 1598_._325_._peg_._423 and 1598_._325_._peg_._423.
- ATP + D-Galacturonate <=> ADP + H+ + D-Galacturonate 1-phosphate in the cytosol. ATP:D-galacturonate 1-phosphotransferase (EC 2.7.1.44), encoded by 1598_._325_._peg_._1128.
- D-Glucosamine1-phosphate <=> D-Glucosamine phosphate in the cytosol. D-Glucosamine 1-phosphate 1,6-phosphomutase (EC 5.4.2.10), encoded by 1598_._325_._peg_._225 or 1598_._325_._peg_._890.
- H2O + D-Glucosamine phosphate => NH3 + D-fructose-6-phosphate in the cytosol. D-glucosamine-6-phosphate aminohydrolase (ketol isomerizing) (EC 3.5.99.6), encoded by 1598_._325_._peg_._1228.